One subsystem of Phycisphaera-mikurensis (paromita98/RECONSTRUCTION-OF-GENOME-SCALE-METABOLIC-MODEL), a genome-scale metabolic model of Phycisphaera mikurensis: 7 reactions and 2 genes.

- ATP + L-Glutamate + Dihydropteroate => H+ + ADP + Phosphate + Dihydrofolate in the cytosol. 7,8-dihydropteroate:L-glutamate ligase (ADP-forming) (EC 6.3.2.12), encoded by NC_017080_1_1300088_1301308.
- ATP + L-Glutamate + Tetrahydrofolate => H+ + ADP + Phosphate + THF-L-glutamate in the cytosol. Tetrahydrofolate:L-glutamate gamma-ligase (ADP-forming) (EC 6.3.2.17), no gene assigned.
- ATP + Formate + Tetrahydrofolate => ADP + Phosphate + 10-Formyltetrahydrofolate in the cytosol. Formate:tetrahydrofolate ligase (ADP-forming) (EC 6.3.4.3), no gene assigned.
- ATP + L-Glutamate + 10-Formyltetrahydrofolate => H+ + ADP + Phosphate + 10-Formyl-THF-L-glutamate in the cytosol. 10-Formyltetrahydrofolate:L-glutamate ligase (ADP-forming) (EC 6.3.2.12), encoded by NC_017080_1_1300088_1301308.
- ATP + L-Glutamate + 10-Formyl-THF-L-glutamate => H+ + ADP + Phosphate + 10-Formyl-THF-polyglutamate in the cytosol. 10-Formyltetrahydrofolyl L-glutamate:L-glutamate gamma-ligase (ADP-forming) (EC 6.3.2.17), no gene assigned.
- H2O + Glycine + 5-10-Methylenetetrahydrofolate <=> L-Serine + Tetrahydrofolate in the cytosol. 5,10-Methylenetetrahydrofolate:glycine hydroxymethyltransferase (EC 2.1.2.1), encoded by NC_017080_1_433032_434270.
- L-Serine + H4MPT => H2O + Glycine + 5,10-Methylenetetrahydromethanopterin in the cytosol. 5,10-methylenetetrahydromethanopterin:glycine hydroxymethyltransferase (EC 2.1.2.1), encoded by NC_017080_1_433032_434270. Closed in the default model.

Subsystem: folate polyglutamylation